Path2Models BMID000000140774: Glycolysis / Gluconeogenesis
Organism: Enterobacter cloacae subsp. cloacae (strain ATCC 13047 / DSM 30054 / NBRC 13535 / NCDC 279-56)
47 reactions and 66 genes.
The model assigns no subsystems; reactions are grouped by the KEGG pathway of their KEGG reaction, so a group may be only a fragment of its pathway. Arrows are two-way because the pipeline did not curate directions.

reaction | equation | compartment | EC | gene rule | PMID
D-fructose-1,6-bisphosphate D-glyceraldehyde-3-phosphate-lyase (glycerone-phosphate-forming) | D-fructofuranose 1,6-bisphosphate(4-) <=> D-glyceraldehyde 3-phosphate + glycerone phosphate | intracellular | 4.1.2.13 | ECL_00340 or ECL_03410 or ECL_04245 | -
D-glyceraldehyde-3-phosphate:NAD+ oxidoreductase (phosphorylating) | H(+) + NADH(2-) + 3-phosphonato-D-glyceroyl phosphate(4-) <=> D-glyceraldehyde 3-phosphate + NAD(+) + phosphate | intracellular | 1.2.1.12, 1.2.1.13, 1.2.1.59 | ECL_01526 or ECL_02081 or ECL_02470 | -
D-glyceraldehyde-3-phosphate aldose-ketose-isomerase | glycerone phosphate <=> D-glyceraldehyde 3-phosphate | intracellular | 5.3.1.1 | ECL_05057 | -
D-glyceraldehyde-3-phosphate:NADP+ oxidoreductase (phosphorylating) | H(+) + 3-phosphonato-D-glyceroyl phosphate(4-) + NADPH <=> NADP(+) + D-glyceraldehyde 3-phosphate + phosphate | intracellular | 1.2.1.13, 1.2.1.59 | ECL_01526 or ECL_02081 or ECL_02470 | -
Acetaldehyde:NADP+ oxidoreductase | H2O + NADP(+) + acetaldehyde <=> 2 H(+) + acetate + NADPH | intracellular | 1.2.1.3, 1.2.1.4, 1.2.1.5 | ECL_00728 | -
Acetaldehyde:NAD+ oxidoreductase | H2O + acetaldehyde + NAD(+) <=> 2 H(+) + NADH(2-) + acetate | intracellular | 1.17.1.4, 1.2.1.18, 1.2.1.19, 1.2.1.21, 1.2.1.22, 1.2.1.24, 1.2.1.28, 1.2.1.3, 1.2.1.31, 1.2.1.32, 1.2.1.36, 1.2.1.39, 1.2.1.41, 1.2.1.46, 1.2.1.47, 1.2.1.48, 1.2.1.5, 1.2.1.69, 1.2.1.8, 1.5.1.12 | ECL_00728 | -
Acetate:CoA ligase (AMP-forming) | diphosphate(3-) + AMP + acetyl-CoA(4-) <=> CoA + acetate + ATP | intracellular | 6.2.1.1 | ECL_00330 | -
Acetate:CoA ligase (ADP-forming) | CoA + acetate + ATP <=> acetyl-CoA(4-) + ADP + phosphate | intracellular | 6.2.1.13 | ECL_00330 | -
acetyl-CoA:enzyme N6-(dihydrolipoyl)lysine S-acetyltransferase | dihydrolipoylprotein + acetyl-CoA(4-) <=> CoA + [Dihydrolipoyllysine-residue acetyltransferase] S-acetyldihydrolipoyllysine | intracellular | 2.3.1.12 | ECL_00914 or ECL_00913 or ECL_00915 | -
R03270 | H(+) + [Dihydrolipoyllysine-residue acetyltransferase] S-acetyldihydrolipoyllysine + Thiamine diphosphate <=> 2-Hydroxyethyl-ThPP + Enzyme N6-(lipoyl)lysine | intracellular | 1.2.4.1 | ECL_00913 or ECL_00914 or ECL_00915 | -
pyruvate:thiamin diphosphate acetaldehydetransferase (decarboxylating) | H(+) + H(+) + pyruvate + Thiamine diphosphate <=> CO(2) + 2-Hydroxyethyl-ThPP | intracellular | 1.2.4.1, 2.2.1.6, 4.1.1.1 | ECL_00913 or ECL_00034 or ECL_00035 or ECL_00874 or ECL_00875 or ECL_03126 or ECL_05013 or ECL_05014 or ECL_00914 or ECL_00915 | -
ATP:oxaloacetate carboxy-lyase (transphosphorylating;phosphoenolpyruvate-forming) | CO(2) + ADP + phosphoenolpyruvate <=> ATP + oxaloacetate | intracellular | 4.1.1.49 | ECL_04766 or ECL_05032 | -
GTP:oxaloacetate carboxy-lyase (adding GTP;phosphoenolpyruvate-forming) | H(+) + oxaloacetate + GTP <=> CO(2) + GDP(2-) + phosphoenolpyruvate | intracellular | 4.1.1.32 | ECL_04766 or ECL_05032 | -
pyruvate:ferredoxin 2-oxidoreductase (CoA-acetylating) | H(+) + CO(2) + reduced ferredoxin + acetyl-CoA(4-) <=> CoA + oxidized ferredoxin + pyruvate | intracellular | 1.2.7.-, 1.2.7.1 | ECL_00913 or ECL_00914 or ECL_00915 or ECL_02750 or ECL_02896 or ECL_04508 or ECL_01839 | -
ATP:pyruvate 2-O-phosphotransferase | pyruvate + ATP <=> H(+) + ADP + phosphoenolpyruvate | intracellular | 2.7.1.40 | ECL_01444 or ECL_02362 or ECL_03860 or ECL_02392 | -
2-phospho-D-glycerate hydro-lyase (phosphoenolpyruvate-forming) | H2O + phosphoenolpyruvate <=> 2-phospho-D-glycerate | intracellular | 4.2.1.11 | ECL_00493 or ECL_04113 | -
2-Phospho-D-glycerate 2,3-phosphomutase | 3-phospho-D-glycerate <=> 2-phospho-D-glycerate | intracellular | 5.4.2.1, 5.4.2.4 | ECL_00152 or ECL_00501 or ECL_00808 or ECL_02982 | -
ITP:oxaloacetate carboxy-lyase (adding ITP; phosphoenolpyruvate-forming) | H(+) + CO(2) + phosphoenolpyruvate + IDP <=> ITP(3-) + oxaloacetate | intracellular | 4.1.1.32, 4.1.1.49 | ECL_04766 or ECL_05032 | -
(S)-Lactate:NAD+ oxidoreductase | H(+) + NADH(2-) + pyruvate <=> (S)-lactate + NAD(+) | intracellular | 1.1.1.27 | ECL_00160 | -
ethanol:NAD+ oxidoreductase | H(+) + NADH(2-) + acetaldehyde <=> ethanol + NAD(+) | intracellular | 1.1.1.1, 1.1.1.6, 1.1.1.71, 1.1.1.78 | ECL_01635 or ECL_01908 or ECL_02059 | -
Ethanol:NADP+ oxidoreductase | H(+) + NADPH + acetaldehyde <=> ethanol + NADP(+) | intracellular | 1.1.1.1, 1.1.1.184, 1.1.1.191, 1.1.1.2, 1.1.1.21, 1.1.1.215, 1.1.1.263, 1.1.1.265, 1.1.1.283, 1.1.1.71, 1.1.1.72, 1.1.1.79, 1.1.1.91 | ECL_01635 or ECL_01908 or ECL_02059 | -
ethanol:cytochrome c oxidoreductase | 2 H(+) + 2 ferrocytochrome c + acetaldehyde <=> 2 ferricytochrome c + ethanol | intracellular | 1.1.2.8 | ECL_01635 or ECL_01908 or ECL_02059 | -
ethanol:cytochrome c oxidoreductase | 2 H(+) + 2 a reduced cytochrome cL + acetaldehyde <=> ethanol + 2 Cytochrome cL | intracellular | 1.1.2.7 | ECL_01635 or ECL_01908 or ECL_02059 | -
enzyme N6-(dihydrolipoyl)lysine:NAD+ oxidoreductase | H(+) + NADH(2-) + Enzyme N6-(lipoyl)lysine <=> dihydrolipoylprotein + NAD(+) | intracellular | 1.8.1.4 | ECL_00915 or ECL_03005 or ECL_03007 or ECL_00913 or ECL_00914 | -
ATP:D-fructose-6-phosphate 1-phosphotransferase | H(+) + D-fructofuranose 1,6-bisphosphate(4-) + ADP <=> ATP + beta-D-fructofuranose 6-phosphate(2-) | intracellular | 2.7.1.11 | ECL_02424 or ECL_05061 or ECL_00637 or ECL_05052 | -
D-Fructose-1,6-bisphosphate 1-phosphohydrolase | H2O + D-fructofuranose 1,6-bisphosphate(4-) <=> beta-D-fructofuranose 6-phosphate(2-) + phosphate | intracellular | 3.1.3.11 | ECL_00637 or ECL_05052 or ECL_02424 or ECL_05061 | -
alpha-D-Glucose 6-phosphate ketol-isomerase | beta-D-fructofuranose 6-phosphate(2-) <=> alpha-D-glucose 6-phosphate(2-) | intracellular | 5.3.1.9 | ECL_00277 | -
Protein-N(pai)-phosphohistidine:sugar N(pai)-phosphotransferase | 2 H(+) + alpha-D-glucose 6-phosphate(2-) + Protein histidine <=> D-glucopyranose + Protein N(pi)-phospho-L-histidine | intracellular | 2.7.1.69 | ECL_02278 or ECL_02535 or ECL_02642 or ECL_03747 or ECL_03867 or ECL_04110 | -
Protein-N(pai)-phosphohistidine:sugar N(pai)-phosphotransferase | 2 H(+) + arbutin 6-phosphate + Protein histidine <=> hydroquinone O-beta-D-glucopyranoside + Protein N(pi)-phospho-L-histidine | intracellular | 2.7.1.69 | ECL_00019 or ECL_03747 or ECL_04054 | -
Protein-N(pai)-phosphohistidine:sugar N(pai)-phosphotransferase | 2 H(+) + salicin-6-phosphate + Protein histidine <=> salicin + Protein N(pi)-phospho-L-histidine | intracellular | 2.7.1.69 | ECL_03747 or ECL_04054 | -
alpha-D-Glucose 1-phosphate 1,6-phosphomutase | alpha-D-glucose 6-phosphate(2-) <=> alpha-D-glucose 1-phosphate(2-) | intracellular | 5.4.2.10, 5.4.2.2, 5.4.2.5, 5.4.2.6, 5.4.2.8 | ECL_03027 | -
alpha-D-glucose-1-phosphate phosphohydrolase | H2O + alpha-D-glucose 1-phosphate(2-) <=> phosphate + alpha-D-glucose | intracellular | 3.1.3.10 | ECL_02633 | -
D-glucose 1-epimerase | beta-D-glucose <=> alpha-D-glucose | intracellular | 5.1.3.3 | ECL_02981 | -
ATP:alpha-D-glucose 6-phosphotransferase | H(+) + alpha-D-glucose 6-phosphate(2-) + ADP <=> ATP + alpha-D-glucose | intracellular | 2.7.1.1, 2.7.1.2 | ECL_03726 | -
alpha-D-Glucose 6-phosphate phosphohydrolase | H2O + alpha-D-glucose 6-phosphate(2-) <=> phosphate + alpha-D-glucose | intracellular | 3.1.3.9 | ECL_03726 | -
Polyphosphate:D-glucose 6-phosphotransferase | an oligophosphate + alpha-D-glucose <=> an oligophosphate + alpha-D-glucose 6-phosphate(2-) | intracellular | 2.7.1.63 | ECL_03726 | -
Polyphosphate:D-glucose 6-phosphotransferase | beta-D-glucose + an oligophosphate <=> an oligophosphate + beta-D-glucose 6-phosphate(2-) | intracellular | 2.7.1.63 | ECL_03726 | -
D-glucose-6-phosphate aldose-ketose-isomerase | beta-D-fructofuranose 6-phosphate(2-) <=> beta-D-glucose 6-phosphate(2-) | intracellular | 5.3.1.9 | ECL_00277 | -
ATP:beta-D-glucose 6-phosphotransferase | H(+) + beta-D-glucose 6-phosphate(2-) + ADP <=> beta-D-glucose + ATP | intracellular | 2.7.1.1, 2.7.1.2 | ECL_03726 | -
ADP:D-glucose 6-phosphotransferase | H(+) + AMP + beta-D-glucose 6-phosphate(2-) <=> beta-D-glucose + ADP | intracellular | 2.7.1.147 | ECL_03726 | -
alpha-D-Glucose 6-phosphate ketol-isomerase | alpha-D-glucose 6-phosphate(2-) <=> beta-D-glucose 6-phosphate(2-) | intracellular | 5.1.3.15, 5.3.1.9 | ECL_00277 or ECL_02471 | -
Arbutin 6-phosphate glucohydrolase | H2O + arbutin 6-phosphate <=> hydroquinone + beta-D-glucose 6-phosphate(2-) | intracellular | 3.2.1.86 | ECL_00048 or ECL_02435 or ECL_02907 or ECL_03789 or ECL_04055 or ECL_04228 | -
Salicin 6-phosphate glucohydrolase | H2O + salicin-6-phosphate <=> salicyl alcohol + beta-D-glucose 6-phosphate(2-) | intracellular | 3.2.1.86 | ECL_00048 or ECL_02435 or ECL_02907 or ECL_03789 or ECL_04055 or ECL_04228 | -
ADP:D-glucose 6-phosphotransferase | H(+) + AMP + alpha-D-glucose 6-phosphate(2-) <=> ADP + alpha-D-glucose | intracellular | 2.7.1.147 | ECL_03726 | -
D-Glucose-1-phosphate:D-glucose-1-phosphate 6-phosphotransferase | alpha-D-glucose 1,6-bisphosphate(4-) + alpha-D-glucose <=> 2 alpha-D-glucose 1-phosphate(2-) | intracellular | 2.7.1.41 | ECL_02633 | -
ADP:D-fructose-6-phosphate 1-phosphotransferase | H(+) + AMP + D-fructofuranose 1,6-bisphosphate(4-) <=> ADP + beta-D-fructofuranose 6-phosphate(2-) | intracellular | 2.7.1.146 | ECL_00637 or ECL_02424 or ECL_05052 or ECL_05061 | -
ATP:3-phospho-D-glycerate 1-phosphotransferase | 3-phosphonato-D-glyceroyl phosphate(4-) + ADP <=> 3-phospho-D-glycerate + ATP | intracellular | 2.7.2.3 | ECL_04246 | -

Genes: ECL_00340, ECL_03410, ECL_04245, ECL_00728, ECL_01635, ECL_01908, ECL_02059, ECL_00913, ECL_00034, ECL_00035, ECL_00874, ECL_00875, ECL_03126, ECL_05013, ECL_05014, ECL_00914, ECL_00915, ECL_01444, ECL_02362, ECL_03860, ECL_02392, ECL_00493, ECL_04113, ECL_00152, ECL_00501, ECL_00808, ECL_02982, ECL_01526, ECL_02081, ECL_02470, ECL_05057, ECL_02424, ECL_05061, ECL_00637, ECL_05052, ECL_02278, ECL_02535, ECL_02642, ECL_03747, ECL_03867, ECL_04110, ECL_00277, ECL_03027, ECL_03726, ECL_02471, ECL_02981, ECL_02633, ECL_03005, ECL_03007, ECL_04246, ECL_00019, ECL_04054, ECL_00048, ECL_02435, ECL_02907, ECL_03789, ECL_04055, ECL_04228, ECL_04766, ECL_05032, ECL_00330, ECL_00160, ECL_02750, ECL_02896, ECL_04508, ECL_01839